Cardiolipin Biosynthesis CL(14:0/22:6(4Z,7Z,10Z,13Z,16Z,19Z)/18:0/22:5(7Z,10Z,13Z,16Z,19Z)) (SMP0661904)

Organism: Rattus norvegicus
Category: Metabolite Pathway / Metabolic

Description:
Cardiolipin (CL) is an important component of the inner mitochondrial membrane where it constitutes about 20% of the total lipid composition. It is essential for the optimal function of numerous enzymes that are involved in mitochondrial energy metabolism (Wikipedia). Cardiolipin biosynthesis occurs mainly in the mitochondria, but there also exists an alternative synthesis route for CDP-diacylglycerol that takes place in the endoplasmic reticulum. This second route may supplement this pathway. All membrane-localized enzymes are coloured dark green in the image. First, dihydroxyacetone phosphate (or glycerone phosphate) from glycolysis is used by the cytosolic enzyme glycerol-3-phosphate dehydrogenase [NAD(+)] to synthesize sn-glycerol 3-phosphate. Second, the mitochondrial outer membrane enzyme glycerol-3-phosphate acyltransferase esterifies an acyl-group to the sn-1 position of sn-glycerol 3-phosphate to form 1-acyl-sn-glycerol 3-phosphate (lysophosphatidic acid or LPA). Third, the enzyme 1-acyl-sn-glycerol-3-phosphate acyltransferase converts LPA into phosphatidic acid (PA or 1,2-diacyl-sn-glycerol 3-phosphate) by esterifying an acyl-group to the sn-2 position of the glycerol backbone. PA is then transferred to the inner mitochondrial membrane to continue cardiolipin synthesis. Fourth, magnesium-dependent phosphatidate cytidylyltransferase catalyzes the conversion of PA into CDP-diacylglycerol. Fifth, CDP-diacylglycerol--glycerol-3-phosphate 3-phosphatidyltransferase synthesizes phosphatidylglycerophosphate (PGP). Sixth, phosphatidylglycerophosphatase and protein-tyrosine phosphatase dephosphorylates PGP to form phosphatidylglycerol (PG). Last, cardiolipin synthase catalyzes the synthesis of cardiolipin by transferring a phosphatidyl group from a second CDP-diacylglycerol to PG. It requires a divalent metal cation cofactor.

References:
PMID 15057822, PMID 22673903, PMID 15489334, PMID 15632090